One subsystem of SRR9274953.asm1 (Gibbons-Lab/2021_microbiome_course_data), a genome-scale metabolic model of an organism or community that the file does not name: 3 reactions and 4 genes.
The model file names no subsystems; reactions are grouped by the subsystem or pathway that their identifiers have in BiGG, VMH, KEGG or MetaCyc, so a group may be only a fragment of its pathway.

- L 2 Aminoadipate 6 semialdehyde + H2O + Nicotinamide adenine dinucleotide → L 2 Aminoadipate + 2 H+ + Nicotinamide adenine dinucleotide - reduced in the cytosol. L-aminoadipate-semialdehyde dehydrogenase (NADH) (EC 1.2.1.31), no gene assigned.
- 2 Oxoadipate + L-Glutamate ⇌ L 2 Aminoadipate + 2-Oxoglutarate in the cytosol. 2 aminoadipate transaminase (EC 2.6.1.39), encoded by k141_298_120 or k141_473_165 or k141_986_10.
- ATP + Coenzyme A + Glutarate → ADP + Glutaryl-CoA mitochondria + Phosphate in the cytosol. Glutaryl-CoA synthetase (EC 6.2.1.6), encoded by k141_836_11.

Genes: k141_298_120, k141_473_165, k141_986_10, k141_836_11

Subsystem: Lysine metabolism